CS_bin_22_pep (JianfengLiu1/Biohydrogen_GEMs_iMeta): Folate biosynthesis
Organism: an organism or community that the file does not name
3 reactions and 2 genes.
The model file names no subsystems; reactions are grouped by the subsystem or pathway that their identifiers have in BiGG, VMH, KEGG or MetaCyc, so a group may be only a fragment of its pathway.

- Dihydroneopterin -> 2 Amino 4 hydroxy 6 hydroxymethyl 7 8 dihydropteridine + Glycolaldehyde in the cytosol. Dihydroneopterin aldolase, encoded by CS_bin_22_GM000614.
- 2 Amino 4 hydroxy 6 hydroxymethyl 7 8 dihydropteridine + 4-Aminobenzoate -> Dihydropteroate + H2O in the cytosol. Dihydropteroate synthase, encoded by CS_bin_22_GM001003.
- Chorismate + Ammonium -> 4-amino-4-deoxychorismate + H2O in the cytosol. PABB (EC 2.6.1.85), no gene assigned.